BiGGr 562_50211: Alternate Carbon Metabolism (part 1 of 2)
Organism: Escherichia coli (genome 562.50211)
208 reactions and 187 genes.
The model file names no subsystems; reactions are grouped by the subsystem or pathway that their identifiers have in BiGG, VMH, KEGG or MetaCyc, so a group may be only a fragment of its pathway.

1. phosphopentomutase (PPM), EC 5.4.2, 5.4.2.2, 5.4.2.7
   alpha-D-ribose 1-phosphate(2-) <-> D-ribofuranose 5-phosphate(2-)  (cytosol)
   Genes: EGPMNBGA_02753
   Rhea 18793

2. ribose 5-phosphate phosphatase (R5PP)
   water + D-ribofuranose 5-phosphate(2-) -> hydrogenphosphate + D-ribofuranose  (cytosol)
   Genes: EGPMNBGA_01827 or EGPMNBGA_04781 or EGPMNBGA_02064 or EGPMNBGA_00314 or EGPMNBGA_03535
   Rhea 29471

3. ribokinase (RBK), EC 2.7.1.15
   ATP(4-) + D-ribofuranose -> ADP(3-) + hydron + D-ribofuranose 5-phosphate(2-)  (cytosol)
   Genes: EGPMNBGA_03478
   Rhea 13697

4. Propionate kinase (PPAKr), EC 2.7.2.15
   ADP(3-) + propanoyl phosphate(2-) <-> ATP(4-) + propionate  (cytosol)
   Genes: EGPMNBGA_04126
   Rhea 23148

5. xylulokinase (XYLK), EC 2.7.1.17
   ATP(4-) + D-xylulose -> ADP(3-) + hydron + D-xylulose 5-phosphate(2-)  (cytosol)
   Genes: EGPMNBGA_02675 or EGPMNBGA_03671
   Rhea 10964

6. galactokinase (GALKr), EC 2.7.1.6
   ATP(4-) + alpha-D-galactose <-> ADP(3-) + alpha-D-galactose 1-phosphate(2-) + hydron  (cytosol)
   Genes: EGPMNBGA_01974
   Rhea 13553

7. UDPglucose--hexose-1-phosphate uridylyltransferase (UGLT), EC 2.7.7.12
   alpha-D-galactose 1-phosphate(2-) + UDP-alpha-D-glucose(2-) <-> D-glucopyranose 1-phosphate(2-) + UDP-alpha-D-galactose(2-)  (cytosol)
   Genes: EGPMNBGA_01973

8. phosphoglucomutase (PGMT), EC 5.4.2.2, 5.4.2.5, 5.4.2.8
   D-glucopyranose 1-phosphate(2-) <-> D-glucopyranose 6-phosphate(2-)  (cytosol)
   Genes: EGPMNBGA_04781 or EGPMNBGA_02051 or EGPMNBGA_01356

9. alpha,alpha-trehalose-phosphate synthase (UDP-forming) (TRE6PS), EC 2.4.1.15
   D-glucopyranose 6-phosphate(2-) + UDP-alpha-D-glucose(2-) -> hydron + alpha,alpha-trehalose 6-phosphate(2-) + UDP(3-)  (cytosol)
   Genes: EGPMNBGA_00823
   Rhea 18889

10. Cinnamate dioxygenase (CINNDO), EC 1.14.12.19
   trans-cinnamate + hydron + NADH(2-) + dioxygen -> (E)-3-[(5S,6R)-5,6-dihydroxycyclohexa-1,3-dienyl]acrylate + NAD(1-)  (cytosol)
   Genes: EGPMNBGA_00094 and EGPMNBGA_00098 and EGPMNBGA_00096 and EGPMNBGA_00097
   Rhea 25058

11. 2,3-dihydroxycinnamate dehydrogenase (DHCIND), EC 1.3.1.87
   (E)-3-[(5S,6R)-5,6-dihydroxycyclohexa-1,3-dienyl]acrylate + NAD(1-) -> trans-caffeate + hydron + NADH(2-)  (cytosol)
   Genes: EGPMNBGA_00095

12. 2,3-dihydroxycinnamate 1,2-dioxygenase (DHCINDO), EC 1.13.11.16
   trans-caffeate + dioxygen -> hydron + 2-hydroxy-6-oxonona-2,4,7-trienedioate  (cytosol)
   Genes: EGPMNBGA_02341

13. lacaldehyde reductase (S-propane-1,2-diol forming) (LCARS), EC 1.1.1.77
   hydron + (S)-lactaldehyde + NADH(2-) <-> (S)-propane-1,2-diol + NAD(1-)  (cytosol)
   Genes: EGPMNBGA_04666
   Rhea 15933

14. aldehyde dehydrogenase (butanal, NAD) (ALDD4)
   butanal + water + NAD(1-) -> butyrate + 2 hydron + NADH(2-)  (cytosol)
   Rhea 69088

15. Acetyl-CoA:butyrate-CoA transferase (BUTCT), EC 2.8.3.8
   acetyl-CoA(4-) + butyrate -> acetate + butyryl-CoA(4-)  (cytosol)
   Genes: EGPMNBGA_00381 and EGPMNBGA_00382
   Rhea 30071

16. alcohol dehydrogenase (glycerol) (ALCD19), EC 1.1.1.21, 1.1.1.72
   D-glyceraldehyde + hydron + NADH(2-) <-> glycerol + NAD(1-)  (cytosol)
   Genes: EGPMNBGA_01243 or EGPMNBGA_01443
   Rhea 30027

17. glycerol kinase (GLYK), EC 2.7.1.30
   ATP(4-) + glycerol -> ADP(3-) + sn-glycerol 3-phosphate(2-) + hydron  (cytosol)
   Genes: EGPMNBGA_03249
   Rhea 21644

18. glycerol-3-phosphatase (G3PT), EC 3.1.3.2, 3.1.3.21
   sn-glycerol 3-phosphate(2-) + water -> glycerol + hydrogenphosphate  (cytosol)
   Genes: EGPMNBGA_01827 or EGPMNBGA_02064
   Rhea 66372

19. Glycerol dehydrogenase (GLYCDx), EC 1.1.1.6
   glycerol + NAD(1-) -> dihydroxyacetone + hydron + NADH(2-)  (cytosol)
   Genes: EGPMNBGA_03225
   Rhea 13769

20. Dihydroxyacetone phosphotransferase (DHAPT), EC 2.7.1.121
   dihydroxyacetone + phosphonatoenolpyruvate -> glycerone phosphate(2-) + pyruvate  (cytosol)
   Genes: EGPMNBGA_01481 and EGPMNBGA_01483 and EGPMNBGA_00206 and EGPMNBGA_00207 and EGPMNBGA_01482
   Rhea 18381

21. Rhamnulose-1-phosphate aldolase (RMPA), EC 4.1.2.19
   L-rhamnulose 1-phosphate(2-) <-> glycerone phosphate(2-) + (S)-lactaldehyde  (cytosol)
   Genes: EGPMNBGA_03313
   Rhea 19689

22. Tagatose-bisphosphate aldolase (TGBPA), EC 4.1.2.40
   D-tagatofuranose 1,6-bisphosphate(4-) <-> glycerone phosphate(2-) + glyceraldehyde 3-phosphate(2-)  (cytosol)
   Genes: (EGPMNBGA_04113 and EGPMNBGA_04106) or (EGPMNBGA_00516 and EGPMNBGA_00515)

23. glycerol-3-phosphate dehydrogenase (NADP) (G3PD2), EC 1.1.1.94
   sn-glycerol 3-phosphate(2-) + NADP(3-) <-> glycerone phosphate(2-) + hydron + NADPH(4-)  (cytosol)
   Genes: EGPMNBGA_03625
   Rhea 11096

24. L-fuculose 1-phosphate aldolase (FCLPA), EC 4.1.2.17
   L-fuculose 1-phosphate(2-) <-> glycerone phosphate(2-) + (S)-lactaldehyde  (cytosol)
   Genes: EGPMNBGA_04730 or EGPMNBGA_04665
   Rhea 12933

25. alkaline phosphatase (ALKP), EC 3.1.3, 3.1.3.1, 3.1.3.2
   glycerone phosphate(2-) + water -> dihydroxyacetone + hydrogenphosphate  (cytosol)
   Genes: EGPMNBGA_04781
   Rhea 51728

26. lactaldehyde dehydrogenase (LCADi), EC 1.2.1.22
   water + (S)-lactaldehyde + NAD(1-) -> 2 hydron + (S)-lactate + NADH(2-)  (cytosol)
   Genes: EGPMNBGA_01306
   Rhea 14277

27. sorbitol-6-phosphate dehydrogenase (SBTPD), EC 1.1.1.140
   NAD(1-) + D-glucitol 6-phosphate(2-) <-> beta-D-fructofuranose 6-phosphate(2-) + hydron + NADH(2-)  (cytosol)
   Genes: EGPMNBGA_04765
   Rhea 19837

28. mannose-6-phosphate isomerase (MAN6PI), EC 5.3.1.8
   alpha-D-mannose 6-phosphate(2-) <-> beta-D-fructofuranose 6-phosphate(2-)  (cytosol)
   Genes: EGPMNBGA_01098

29. mannitol-1-phosphate 5-dehydrogenase (M1PD), EC 1.1.1.17
   D-mannitol 1-phosphate(2-) + NAD(1-) <-> beta-D-fructofuranose 6-phosphate(2-) + hydron + NADH(2-)  (cytosol)
   Genes: EGPMNBGA_03636
   Rhea 19661

30. D-fructose 6-phosphate phosphatase (F6PP)
   beta-D-fructofuranose 6-phosphate(2-) + water -> beta-D-fructofuranose + hydrogenphosphate  (cytosol)
   Genes: EGPMNBGA_01827 or EGPMNBGA_03535 or EGPMNBGA_04781 or EGPMNBGA_00314 or EGPMNBGA_03406

31. xylose isomerase (XYLI2), EC 5.3.1.5
   D-glucopyranose <-> beta-D-fructofuranose  (cytosol)
   Genes: EGPMNBGA_03670

32. hexokinase (D-fructose:ATP) (HEX7), EC 2.7.1.1, 2.7.1.4
   ATP(4-) + beta-D-fructofuranose -> ADP(3-) + beta-D-fructofuranose 6-phosphate(2-) + hydron  (cytosol)
   Genes: EGPMNBGA_02301

33. Allulose 6-phosphate epimerase (ALLULPE), EC 5.1.3, 5.1.3.-
   D-psicose 6-phosphate(2-) <-> beta-D-fructofuranose 6-phosphate(2-)  (cytosol)
   Genes: EGPMNBGA_03081

34. Galactitol-1-phosphate dehydrogenase (GLTPD), EC 1.1.1.251, 1.1.1.
   galactitol 1-phosphate(2-) + NAD(1-) <-> hydron + NADH(2-) + D-tagatopyranose 1-phosphate(2-)  (cytosol)
   Genes: EGPMNBGA_00520

35. Mannonate oxidoreductase (MANAO), EC 1.1.1.57
   D-mannonate + NAD(1-) <-> D-fructofuranuronate + hydron + NADH(2-)  (cytosol)
   Genes: EGPMNBGA_01185

36. glucuronate isomerase (D-glucuronate) (GUI1), EC 5.3.1.12
   D-glucopyranuronate <-> D-fructofuranuronate  (cytosol)
   Genes: EGPMNBGA_04147
   Rhea 13049

37. tagaturonate reductase (TAGURr), EC 1.1.1.58
   D-altronate + NAD(1-) <-> hydron + NADH(2-) + D-tagaturonate  (cytosol)
   Genes: EGPMNBGA_01205
   Rhea 17813

38. 2-dehydro-L-gulonate reductase (NADH) (2DGULRx)
   2-dehydro-L-idonate + hydron + NADH(2-) -> L-idonate + NAD(1-)  (cytosol)
   Genes: EGPMNBGA_03682
   Rhea 27818

39. L-idonate 5-dehydrogenase (IDOND), EC 1.1.1.264, 1.1.1.366
   5-dehydro-D-gluconate + hydron + NADH(2-) <-> L-idonate + NAD(1-)  (cytosol)
   Genes: GAP
   Rhea 21172

40. 2,3-dihydroxyphenylpropionate dehydrogenase (DHPPD), EC 1.3.1.87
   3-(cis-5,6-dihydroxycyclohexa-1,3-dienyl)propanoate + NAD(1-) -> 3-(2,3-dihydroxyphenyl)propanoate + hydron + NADH(2-)  (cytosol)
   Genes: EGPMNBGA_00095
   Rhea 25062

41. 2,3-dihydroxypheylpropionate 1,2-dioxygenase (HPPPNDO), EC 1.13.11.16
   3-(2,3-dihydroxyphenyl)propanoate + dioxygen -> hydron + 2-hydroxy-6-oxonona-2,4-dienedioate  (cytosol)
   Genes: EGPMNBGA_02341

42. 2,5-diketo-D-gluconate reductase (NADPH) (DKGLCNR2y), EC 1.1.1, 1.1.1.215
   2,5-didehydro-D-gluconate + hydron + NADPH(4-) -> 5-dehydro-D-gluconate + NADP(3-)  (cytosol)
   Genes: EGPMNBGA_03682
   Rhea 27634

43. 5-keto-D-gluconate 5-reductase (5DKGR)
   D-gluconate + NAD(1-) <-> 5-dehydro-D-gluconate + hydron + NADH(2-)  (cytosol)
   Genes: EGPMNBGA_04595
   Rhea 23940

44. L-indonate 5-dehydrogenase (NADP) (IDOND2), EC 1.1.1.264
   5-dehydro-D-gluconate + hydron + NADPH(4-) -> L-idonate + NADP(3-)  (cytosol)
   Genes: GAP
   Rhea 21176

45. aldehyde dehydrogenase (acetaldehyde, NADP) (ALDD2y), EC 1.2.1.-, 1.2.1.4, 1.2.1.5
   acetaldehyde + water + NADP(3-) -> acetate + 2 hydron + NADPH(4-)  (cytosol)
   Genes: EGPMNBGA_03644 or EGPMNBGA_04291 or EGPMNBGA_04297 or EGPMNBGA_02199 or EGPMNBGA_02898
   Rhea 25298

46. 2-dehydro-L-gulonate reductase (NADPH) (2DGULRy)
   2-dehydro-L-idonate + hydron + NADPH(4-) -> L-idonate + NADP(3-)  (cytosol)
   Genes: EGPMNBGA_03682
   Rhea 29839

47. gamma-glutamyl-gamma aminobutyric acid dehydrogenase (GGGABADr), EC 1.2.1.-
   gamma-glutamyl-gamma-aminobutyraldehyde + water + NADP(3-) <-> 4-(L-gamma-glutamylamino)butanoate + 2 hydron + NADPH(4-)  (cytosol)
   Genes: EGPMNBGA_01374
   Rhea 28410

48. gamma-glutamyl-gamma-aminobutyric acid hydrolase (GGGABAH), EC 3.5.1.94
   4-(L-gamma-glutamylamino)butanoate + water -> gamma-aminobutyric acid + L-glutamate(1-)  (cytosol)
   Genes: EGPMNBGA_01376
   Rhea 19737

49. gamma glutamyl putrescine synthase (GGPTRCS), EC 6.3.1.11
   ATP(4-) + L-glutamate(1-) + 1,4-butanediammonium -> ADP(3-) + gamma-L-glutamylputrescinium(1+) + hydron + hydrogenphosphate  (cytosol)
   Genes: EGPMNBGA_01377
   Rhea 13633

50. gamma glutamyl putrescine oxidase (GGPTRCO)
   gamma-L-glutamylputrescinium(1+) + water + dioxygen -> gamma-glutamyl-gamma-aminobutyraldehyde + hydrogen peroxide + ammonium  (cytosol)
   Genes: EGPMNBGA_01373
   Rhea 28414

51. Hydroxypyruvate reductase (NADPH) (HPYRRy), EC 1.1.1, 1.1.1.79, 1.1.1.81
   hydron + 3-hydroxypyruvate + NADPH(4-) -> D-glycerate + NADP(3-)  (cytosol)
   Genes: EGPMNBGA_01631 or EGPMNBGA_03682
   Rhea 18657

52. aldehyde dehydrogenase (propanal, NADP) (ALDD3y)
   water + NADP(3-) + propanal -> 2 hydron + NADPH(4-) + propionate  (cytosol)
   Genes: EGPMNBGA_03644 or EGPMNBGA_02898 or EGPMNBGA_04291
   Rhea 27918

53. 3-keto-L-gulonate 6-phosphate decarboxylase (KG6PDC), EC 4.1.1.85
   3-dehydro-L-gulonate 6-phosphate + hydron -> carbon dioxide + L-xylulose 5-phosphate(2-)  (cytosol)
   Genes: EGPMNBGA_02968 or EGPMNBGA_03654
   Rhea 14353

54. L-xylulose 5-phosphate 3-epimerase (X5PL3E), EC 5.-.-.-, 5.1.3.22
   L-xylulose 5-phosphate(2-) -> L-ribulose 5-phosphate(2-)  (cytosol)
   Genes: EGPMNBGA_02967 or EGPMNBGA_03653
   Rhea 18497

55. L-ribulose-phosphate 4-epimerase (RBP4E), EC 5.1.3.4
   L-ribulose 5-phosphate(2-) <-> D-xylulose 5-phosphate(2-)  (cytosol)
   Genes: EGPMNBGA_02677 or EGPMNBGA_02966 or EGPMNBGA_03652
   Rhea 22368

56. 2,3 dioxo-L-gulonate reductase (DOGULNR), EC 1.1.1.130
   2,3-diketogulonate + hydron + NADH(2-) -> 3-dehydro-L-gulonate + NAD(1-)  (cytosol)
   Genes: EGPMNBGA_03660
   Rhea 21924

57. 3-keto-L-gulonate kinase (3KGK), EC 2.7.1.53
   3-dehydro-L-gulonate + ATP(4-) -> 3-dehydro-L-gulonate 6-phosphate + ADP(3-) + hydron  (cytosol)
   Genes: EGPMNBGA_03655
   Rhea 28222

58. 2,5-diketo-D-gluconate reductase (DKGLCNR1)
   2,5-didehydro-D-gluconate + hydron + NADPH(4-) -> 2-dehydro-L-idonate + NADP(3-)  (cytosol)
   Genes: EGPMNBGA_04290 or EGPMNBGA_02533
   Rhea 35111

59. 2-Dehydro-L-gulonate reductase to gluconate (NADH) (2DGULRGx)
   2-dehydro-L-idonate + hydron + NADH(2-) -> D-gluconate + NAD(1-)  (cytosol)
   Genes: EGPMNBGA_03682

60. ureidoglycolate dehydrogenase (URDGLYCD), EC 1.1.1.154, 1.1.1.350
   NAD(1-) + (-)-ureidoglycolate -> hydron + NADH(2-) + oxalurate  (cytosol)
   Genes: EGPMNBGA_02182
   Rhea 15329

61. 3-(3-hydroxy-phenyl)propionate hydroxylase (3HPPPNH), EC 1.14.13.127
   3-(3-hydroxyphenyl)propanoate + hydron + NADH(2-) + dioxygen -> 3-(2,3-dihydroxyphenyl)propanoate + water + NAD(1-)  (cytosol)
   Genes: EGPMNBGA_02342
   Rhea 24785

62. malate decarboxylating oxidoreductase (decarboxylating) (MALDDH), EC 1.1.1.83
   (R)-malate(2-) + NAD(1-) -> carbon dioxide + NADH(2-) + pyruvate  (cytosol)
   Genes: EGPMNBGA_00920
   Rhea 18365

63. Hydroxypyruvate reductase (NADH) (HPYRRx), EC 1.1.1.26, 1.1.1.29, 1.1.1.81
   hydron + 3-hydroxypyruvate + NADH(2-) -> D-glycerate + NAD(1-)  (cytosol)
   Genes: EGPMNBGA_01631 or EGPMNBGA_03682
   Rhea 17905

64. L-galactonate oxidoreductase (GALCTLO), EC 1.1.1.
   L-galactonate + NAD(1-) -> hydron + NADH(2-) + D-tagaturonate  (cytosol)
   Genes: EGPMNBGA_02838
   Rhea 30183

65. Phenylpropanoate Dioxygenase (PPPNDO), EC 1.14.12.19
   hydron + NADH(2-) + dioxygen + 3-phenylpropionate -> 3-(cis-5,6-dihydroxycyclohexa-1,3-dienyl)propanoate + NAD(1-)  (cytosol)
   Genes: EGPMNBGA_00094 and EGPMNBGA_00098 and EGPMNBGA_00096 and EGPMNBGA_00097
   Rhea 20357

66. 7-?-hydroxysteroid dehydrogenase (CHOLID)
   Cholate c + NAD(1-) -> 3alpha,12alpha-dihydroxy-7-oxo-5beta-cholanate + hydron + NADH(2-)  (cytosol)
   Genes: EGPMNBGA_01092
   Rhea 19409

67. 3-hydroxycinnamate hydroxylase (3HCINNMH), EC 1.14.13.127
   trans-3-coumarate + hydron + NADH(2-) + dioxygen -> trans-caffeate + water + NAD(1-)  (cytosol)
   Genes: EGPMNBGA_02342

68. 3-Hydroxypropanal Dehydrogenase (3HPADHi)
   3-hydroxypropanal + water + NAD(1-) -> 3-hydroxypropionate + 2 hydron + NADH(2-)  (cytosol)
   Genes: EGPMNBGA_01374
   Rhea 59432

69. Propane-1,2-diol:NADP+ 1-oxidoreductase (PPDOy), EC 1.1.1
   hydron + (R)-lactaldehyde + NADPH(4-) -> (R)-propane-1,2-diol + NADP(3-)  (cytosol)
   Genes: EGPMNBGA_02362

70. 1,3-propanediol dehydrogenase (13PPDH2)
   3-hydroxypropanal + hydron + NADPH(4-) <-> propane-1,3-diol + NADP(3-)  (cytosol)
   Genes: EGPMNBGA_04291
   Rhea 35599

71. acrylyl-CoA reductase (PCNO), EC 1.3.1.-, 1.3.1.84
   NADP(3-) + propionyl-CoA(4-) <-> hydron + NADPH(4-) + acryloyl-CoA(4-)  (cytosol)
   Genes: EGPMNBGA_04001
   Rhea 26454

72. Methylmalonyl-CoA decarboxylase (MMCD), EC 4.1.1.41, 4.1.1.9
   hydron + (S)-methylmalonyl-CoA(5-) -> carbon dioxide + propionyl-CoA(4-)  (cytosol)
   Genes: EGPMNBGA_04539
   Rhea 61340

73. Propanoyl-CoA: succinate CoA-transferase (PPCSCT), EC 2.8.3.1
   propionyl-CoA(4-) + succinate(2-) -> propionate + succinyl-CoA(5-)  (cytosol)
   Genes: EGPMNBGA_04538
   Rhea 28010

74. acetate-CoA ligase (ADP-forming) (ACCOAL), EC 6.2.1.13
   ATP(4-) + coenzyme A(4-) + propionate -> ADP(3-) + hydrogenphosphate + propionyl-CoA(4-)  (cytosol)
   Genes: EGPMNBGA_03099 or EGPMNBGA_02354
   Rhea 29843

75. Phosphate acetyltransferase (PTA2), EC 2.3.1.222, 2.3.1.8
   hydrogenphosphate + propionyl-CoA(4-) -> coenzyme A(4-) + propanoyl phosphate(2-)  (cytosol)
   Genes: EGPMNBGA_00310
   Rhea 28046

76. maltose O-acetyltransferase (MALTATr), EC 2.3.1.79
   acetyl-CoA(4-) + maltose <-> 1-O-acetylmaltose + coenzyme A(4-)  (cytosol)
   Genes: EGPMNBGA_02238
   Rhea 10456

77. D-glucose O-acetyltransferase (GLCATr), EC 2.3.1.79
   acetyl-CoA(4-) + D-glucopyranose <-> 6-O-acetyl-beta-D-glucose + coenzyme A(4-)  (cytosol)
   Genes: EGPMNBGA_02238

78. 2-Oxobutanoate formate lyase (OBTFL), EC 2.3.1, 2.3.1.54
   2-oxobutanoate + coenzyme A(4-) -> formate + propionyl-CoA(4-)  (cytosol)
   Genes: (EGPMNBGA_01746 and EGPMNBGA_01745 and EGPMNBGA_00057) or (EGPMNBGA_01746 and EGPMNBGA_01745) or (EGPMNBGA_01746 and EGPMNBGA_04127)
   Rhea 28054

79. Formyl-CoA Transferase (FORCT), EC 2.8.3.16
   formyl-CoA(4-) + oxalate(2-) <-> formate + oxalyl-CoA(5-)  (cytosol)
   Genes: EGPMNBGA_00247
   Rhea 16545

80. Oxalyl-CoA decarboxylase (OXCDC), EC 4.1.1.8
   hydron + oxalyl-CoA(5-) -> carbon dioxide + formyl-CoA(4-)  (cytosol)
   Genes: EGPMNBGA_00248
   Rhea 19333

81. 2-methylcitrate synthase (MCITS), EC 2.3.3.5
   water + oxaloacetate(2-) + propionyl-CoA(4-) -> 2-methylcitrate(3-) + coenzyme A(4-) + hydron  (cytosol)
   Genes: EGPMNBGA_02356
   Rhea 57492

82. 2-methylcitrate dehydratase (MCITD), EC 4.2.1.79
   2-methylcitrate(3-) -> (Z)-but-2-ene-1,2,3-tricarboxylate + water  (cytosol)
   Genes: EGPMNBGA_02355
   Rhea 57496

83. 2-methylisocitrate dehydratase (MICITDr), EC 4.2.1.99
   (Z)-but-2-ene-1,2,3-tricarboxylate + water <-> (2S,3R)-3-hydroxybutane-1,2,3-tricarboxylate  (cytosol)
   Genes: EGPMNBGA_02624
   Rhea 17941

84. methylisocitrate lyase (MCITL2), EC 4.1.3.30
   (2S,3R)-3-hydroxybutane-1,2,3-tricarboxylate <-> pyruvate + succinate(2-)  (cytosol)
   Genes: EGPMNBGA_02357
   Rhea 16809

85. 2-dehydro-3-deoxy-6-phosphogalactonate aldolase (DDPGALA), EC 4.1.2.21, 4.1.2.55
   6-phosphonato-2-dehydro-3-deoxy-D-galactate(3-) <-> glyceraldehyde 3-phosphate(2-) + pyruvate  (cytosol)
   Genes: EGPMNBGA_03539

86. Glyceraldehyde-3-phosphate phosphatase (GAPP)
   glyceraldehyde 3-phosphate(2-) + water -> D-glyceraldehyde + hydrogenphosphate  (cytosol)
   Genes: EGPMNBGA_00982

87. 2-keto-3-deoxy-L-rhamnonate aldolase (LKDRA)
   2-dehydro-3-deoxy-L-rhamnonate <-> (S)-lactaldehyde + pyruvate  (cytosol)
   Genes: EGPMNBGA_00359
   Rhea 25784

88. lacaldehyde reductase (S-propane-1,2-diol forming) (LCARSyi)
   hydron + (S)-lactaldehyde + NADPH(4-) -> (S)-propane-1,2-diol + NADP(3-)  (cytosol)
   Genes: EGPMNBGA_02362

89. oxepin-CoA hydrolase/ 3-oxo-5,6-dehydrosuberyl-CoA semialdehyde dehydrogenase (NADP+) (OXCOAHDH)
   2-oxepin-2(3H)-ylideneacetyl-CoA(4-) + 2 water + NADP(3-) -> 3-oxo-5,6-dehydrosuberyl-CoA(5-) + 2 hydron + NADPH(4-)  (cytosol)
   Genes: GAP
   Rhea 34875

90. 3-oxo-5,6-dehydrosuberyl-CoA thiolase (OXDHCOAT), EC 2.3.1.223
   3-oxo-5,6-dehydrosuberyl-CoA(5-) + coenzyme A(4-) -> 2,3-didehydroadipoyl-CoA(5-) + acetyl-CoA(4-)  (cytosol)
   Genes: GAP
   Rhea 34799

91. 2,3-dehydroadipyl-CoA hydratase (DHACOAH), EC 4.2.1.17
   2,3-didehydroadipoyl-CoA(5-) + water <-> (3S)-hydroxyadipyl-CoA(5-)  (cytosol)
   Genes: GAP

92. 3-hydroxyadipyl-CoA dehydrogenase (NAD+) (HADPCOADH3), EC 1.1.1.157, 1.1.1.35
   (3S)-hydroxyadipyl-CoA(5-) + NAD(1-) <-> hydron + NADH(2-) + 3-oxoadipyl-CoA(5-)  (cytosol)
   Genes: GAP
   Rhea 34851

93. 2,5-diketo-D-gluconate reductase (NADH) (DKGLCNR2x)
   2,5-didehydro-D-gluconate + hydron + NADH(2-) -> 5-dehydro-D-gluconate + NAD(1-)  (cytosol)
   Genes: EGPMNBGA_03682
   Rhea 30103

94. 5-dehydro-D-gluconate reductase (5DGLCNR), EC 1.1.1, 1.1.1.69
   5-dehydro-D-gluconate + hydron + NADPH(4-) -> D-gluconate + NADP(3-)  (cytosol)
   Genes: GAP
   Rhea 23936

95. aldehyde dehydrogenase (phenylacetaldehyde, NAD) (ALDD19xr), EC 1.2.1.39, 1.2.1.5
   water + NAD(1-) + phenylacetaldehyde <-> 2 hydron + NADH(2-) + phenylacetate  (cytosol)
   Genes: GAP
   Rhea 21392

96. 2-Dehydro-L-gulonate reductase to gluconate (NADPH) (2DGULRGy)
   2-dehydro-L-idonate + hydron + NADPH(4-) -> D-gluconate + NADP(3-)  (cytosol)
   Genes: EGPMNBGA_03682

97. NADPH-dependent curcumin reductase (CURR)
   curcumin + hydron + NADPH(4-) -> dihydrocurcumin + NADP(3-)  (cytosol)
   Genes: EGPMNBGA_01275
   Rhea 34819

98. NADPH-dependent dihydrocurcumin reductase (DHCURR)
   dihydrocurcumin + hydron + NADPH(4-) -> NADP(3-) + tetrahydrocurcumin  (cytosol)
   Genes: EGPMNBGA_01275
   Rhea 34811

99. 3-sulfolactaldehyde reductase (3SLAR)
   hydron + NADH(2-) + 3-sulfolactaldehyde(1-) -> 3-sulfopropanediol(1-) + NAD(1-)  (cytosol)
   Genes: GAP

100. myo-Inositol:oxygen oxidoreductase (INOSTO), EC 1.13.99.1
   myo-inositol + dioxygen <-> D-glucopyranuronate + water + hydron  (cytosol)
   Genes: GAP
   Rhea 23696

101. ring 1,2-phenylacetyl-CoA epoxidase (NADPH) (PACCOAE)
   hydron + NADPH(4-) + dioxygen + phenylacetyl-CoA(4-) -> water + NADP(3-) + 2-(1,2-epoxy-1,2-dihydrophenyl)acetyl-CoA(4-)  (cytosol)
   Genes: GAP
   Rhea 32171